36839.0 (lanl/friendlyNets): Reactions with no subsystem (part 1 of 2)
Organism: Clostridium felsineum
264 reactions and 224 genes.

1. FACOAL160(ISO), EC 6.2.1.3
   fa6 + ATP + CoA -> AMP + fa6coa + PPi  (cytosol)
   Genes: WP_077850743.1 or WP_176124662.1

2. DNA replication
   -> DNA replication  (cytosol)
   Genes: (WP_077833340.1 and WP_077834880.1 and (WP_077834728.1 or WP_077835747.1 or WP_077852892.1 or WP_077834863.1) and (WP_176124518.1 or WP_077852810.1) and WP_077835811.1 and WP_077851235.1 and WP_010966487.1 and WP_176124674.1 and WP_077851599.1 and WP_077852445.1 and WP_077851236.1 and WP_077853313.1 and (WP_176124764.1 or WP_077834881.1 or WP_250930928.1) and WP_077851584.1 and WP_077850834.1 and (WP_077851343.1 or WP_176124765.1)) or WP_077852430.1 or WP_077832889.1

3. biomass
   0.00309563 glycerol teichoic acid (n=45), linked, unsubstituted + 0.0251172 Phosphatidylglycerol dioctadecanoyl + 0.00309563 Stearoyllipoteichoic acid (n=24), linked, glucose substituted + 0.00719528 Heme + 0.0251172 Stearoylcardiolipin (B. subtilis) + 0.00309563 glycerol teichoic acid (n=45), linked, D-ala substituted + 0.00309563 tcam + 0.00719528 Ca2+ + 0.00309563 Stearoyllipoteichoic acid (n=24), linked, D-alanine substituted + 0.00719528 Cl- + 0.00309563 glycerol teichoic acid (n=45), linked, glucose substituted + 0.00719528 2-Demethylmenaquinone 8 + 0.0116907 dGTP + 0.00719528 S-Adenosyl-L-methionine + 0.409331 Glycine + 0.176189 L-Phenylalanine + RNA transcription + Protein biosynthesis + 0.00719528 Siroheme + 0.161028 L-Proline + 0.00719528 Calomide + 0.00719528 Mn2+ + 0.00719528 Tetrahydrofolate + 0.00719528 FAD + 0.0544956 L-Tryptophan + 0.0151845 TTP + 0.0424026 GTP + 0.11104 L-Tyrosine + 0.186842 L-Threonine + 0.00309563 Stearoyllipoteichoic acid (n=24), linked, unsubstituted + 0.267561 L-Alanine + 0.00719528 Sulfate + 0.0261242 CTP + 0.261005 L-Glutamine + 0.0251172 phosphatidylethanolamine dioctadecanoyl + 41.2914 ATP + 0.00719528 NADP + 0.056954 L-Cysteine + 0.00719528 Fe2+ + 0.00719528 BIOT + 0.193398 L-Arginine + 0.00719528 Putrescine + 0.34746 L-Leucine + 0.00719528 UDP-N-acetylglucosamine + 0.00719528 CoA + 0.00719528 ACP + 0.00719528 Spermidine + 0.00309563 Stearoyllipoteichoic acid (n=24), linked, N-acetyl-D-glucosamine + 0.148326 L-Aspartate + 0.00719528 TPP + 0.00719528 Mg + 0.00309563 Bactoprenyl diphosphate + 0.00719528 NAD + DNA replication + 0.261005 L-Glutamate + 0.00309563 Peptidoglycan polymer (n subunits) + 0.0151845 dATP + 0.00719528 FMN + 0.00719528 K+ + 0.216753 L-Serine + 0.00719528 GSH + 0.00719528 Zn2+ + 0.00719528 Menaquinone 8 + 0.307716 L-Valine + 0.148326 L-Asparagine + 41.257 H+ + 0.0819482 L-Histidine + 0.113498 L-Methionine + 0.0116907 dCTP + 0.00719528 Riboflavin + 0.270429 L-Isoleucine + 0.0282247 UTP + 0.00719528 5-Methyltetrahydrofolate + 0.00719528 fe3 + 0.323695 L-Lysine + 0.00719528 10-Formyltetrahydrofolate + 0.00719528 Ubiquinone-8 + 0.00719528 Co2+ + 0.00719528 Cu2+ + 0.00719528 Pyridoxal phosphate -> 0.00719528 Cobinamide + Biomass + 41.2498 Phosphate + 0.00719528 apo-ACP + 0.00719528 Dimethylbenzimidazole + 41.257 ADP + 0.0123825 Peptidoglycan polymer (n-1 subunits) + 45.354 H2O + 0.184897 PPi  (cytosol)

4. Peptidoglycan subunit synthesis
   Peptidoglycan polymer (n-1 subunits) + Undecaprenyl-diphospho-N-acetylmuramoyl--N-acetylglucosamine-L-ala-D-glu-meso-2-6-diaminopimeloyl-D-ala-D-ala <-> Bactoprenyl diphosphate + Peptidoglycan polymer (n subunits)  (cytosol)
   Genes: WP_077850751.1

5. Teichoic acid (glucose substituted) export, EC 3.6.3.40
   Prenol-45n teichoic acid-glucose substituted + Peptidoglycan polymer (n-1 subunits) -> H+ + Undecaprenylphosphate + glycerol teichoic acid (n=45), linked, glucose substituted  (cytosol)

6. Teichoic acid (unsubstituted) export, EC 3.6.3.40
   Prenol-45n teichoic acid + Peptidoglycan polymer (n-1 subunits) -> H+ + Undecaprenylphosphate + glycerol teichoic acid (n=45), linked, unsubstituted  (cytosol)

7. Teichoic acid (D-alanine substituted) export, EC 3.6.3.40
   Prenol-45n teichoic acid-alanine substituted + Peptidoglycan polymer (n-1 subunits) -> H+ + Undecaprenylphosphate + glycerol teichoic acid (n=45), linked, D-ala substituted  (cytosol)

8. aminopeptidase, EC 3.4.13.18
   gly-asp-L + H2O <-> L-Aspartate + Glycine  (cytosol)
   Genes: WP_077834520.1 or WP_077851310.1 or WP_077852950.1

9. Gly-Phe aminopeptidase, EC 3.4.11.2
   Gly-Phe + H2O <-> L-Phenylalanine + Glycine  (cytosol)
   Genes: WP_077834520.1 or WP_077851310.1 or WP_077852950.1

10. aminopeptidase, EC 3.4.13.18
   L-alanylglycine + H2O <-> L-Alanine + Glycine  (cytosol)
   Genes: WP_077834520.1 or WP_077851310.1 or WP_077852950.1

11. Gly-Try aminopeptidase, EC 3.4.11.2
   Gly-Tyr + H2O <-> L-Tyrosine + Glycine  (cytosol)
   Genes: WP_077834520.1 or WP_077851310.1 or WP_077852950.1

12. aminopeptidase, EC 3.4.13.18
   Gly-Gln + H2O <-> Glycine + L-Glutamine  (cytosol)
   Genes: WP_077834520.1 or WP_077851310.1 or WP_077852950.1

13. Gly-Cys aminopeptidase, EC 3.4.11.2
   Gly-Cys + H2O <-> Glycine + L-Cysteine  (cytosol)
   Genes: WP_077834520.1 or WP_077851310.1 or WP_077852950.1

14. methionyl aminopeptidase
   gly-glu-L + H2O <-> L-Glutamate + Glycine  (cytosol)
   Genes: WP_077834520.1 or WP_077851310.1 or WP_077852950.1

15. 10-Formyltetrahydrofolate:L-glutamate ligase (ADP-forming), EC 6.3.2.12, 6.3.2.17
   10-Formyltetrahydrofolate + ATP + L-Glutamate -> 10-Formyl-THF-L-glutamate + ADP + Phosphate + H+  (cytosol)
   Genes: WP_077851241.1 and WP_077851241.1

16. methionyl aminopeptidase
   ala-L-glu-L + H2O <-> L-Glutamate + L-Alanine  (cytosol)
   Genes: WP_077834520.1 or WP_077851310.1 or WP_077852950.1

17. methionyl aminopeptidase
   ala-L-Thr-L + H2O <-> L-Threonine + L-Alanine  (cytosol)
   Genes: WP_077834520.1 or WP_077851310.1 or WP_077852950.1

18. aminopeptidase, EC 3.4.13.18
   Ala-Gln + H2O <-> L-Alanine + L-Glutamine  (cytosol)
   Genes: WP_077834520.1 or WP_077851310.1 or WP_077852950.1

19. aminopeptidase, EC 3.4.13.18
   ala-L-asp-L + H2O <-> L-Alanine + L-Aspartate  (cytosol)
   Genes: WP_077834520.1 or WP_077851310.1 or WP_077852950.1

20. aminopeptidase, EC 3.4.13.18
   Ala-His + H2O <-> L-Alanine + L-Histidine  (cytosol)
   Genes: WP_077834520.1 or WP_077851310.1 or WP_077852950.1

21. methionyl aminopeptidase
   met-L-ala-L + H2O + H+ <-> L-Alanine + L-Methionine  (cytosol)
   Genes: WP_077834520.1 or WP_077851310.1 or WP_077852950.1

22. L-methionine:thioredoxin-disulfide S-oxidoreductase [L-methionine (R)-S-oxide-forming], EC 1.8.4.14
   H2O + L-Methionine + trdox <-> L-Methionine (R)-S-oxide + trdrd  (cytosol)
   Genes: WP_242951656.1

23. O3-acetyl-L-serine:thiosulfate 2-amino-2-carboxyethyltransferase (reducing, L-cysteine-forming), EC 2.5.1.47, 2.5.1.49
   H2S2O3 + O-Acetyl-L-serine + trdrd -> Acetate + Sulfite + H+ + L-Cysteine + trdox  (cytosol)
   Genes: WP_077834069.1

24. sulphite reductase, EC 1.8.7.1
   3 H2O + H2S + 3 Oxidizedferredoxin <-> 6 H+ + Sulfite + 3 Reducedferredoxin  (cytosol)
   Genes: WP_077851321.1

25. pyruvate ferredoxin oxidoreductase, EC 1.2.7.1
   Reducedferredoxin + CO2 + Acetyl-CoA + H+ <-> Oxidizedferredoxin + CoA + Pyruvate  (cytosol)
   Genes: WP_077851074.1 or WP_077851891.1

26. UTP:pyruvate 2-O-phosphotransferase, EC 2.7.1.40
   UTP + Pyruvate -> UDP + Phosphoenolpyruvate + H+  (cytosol)
   Genes: WP_077834341.1 or WP_077851214.1

27. CTP:pyruvate 2-O-phosphotransferase, EC 2.7.1.40
   Pyruvate + CTP -> Phosphoenolpyruvate + H+ + CDP  (cytosol)
   Genes: WP_077834341.1 or WP_077851214.1

28. 2-Acetolactate pyruvate-lyase (carboxylating), EC 2.2.1.6
   Pyruvate + 2-Hydroxyethyl-ThPP -> TPP + ALCTT  (cytosol)

29. (S)-2-Aceto-2-hydroxybutanoate pyruvate-lyase (carboxylating), EC 2.2.1.6
   2-Oxobutyrate + 2-Hydroxyethyl-ThPP <-> TPP + 2-Aceto-2-hydroxybutanoate  (cytosol)
   Genes: (WP_077833981.1 or WP_077836073.1) and (WP_077852031.1 or WP_077852478.1)

30. O-Succinyl-L-homoserine succinate-lyase (adding cysteine), EC 2.5.1.48
   Succinate + H+ + Cystathionine <-> L-Cysteine + O-Succinyl-L-homoserine  (cytosol)
   Genes: WP_077852603.1

31. hydrogen peroxide reductase (thioredoxin), EC 1.11.1.-
   H2O2 + trdrd -> 2 H2O + trdox  (cytosol)
   Genes: WP_242951974.1

32. aminopeptidase, EC 3.4.13.18
   Gly-Met + H2O <-> Glycine + L-Methionine  (cytosol)
   Genes: WP_077834520.1 or WP_077851310.1 or WP_077852950.1

33. Gly-Leu aminopeptidase, EC 3.4.11.2
   Gly-Leu + H2O <-> Glycine + L-Leucine  (cytosol)
   Genes: WP_077834520.1 or WP_077851310.1 or WP_077852950.1

34. methionyl aminopeptidase
   gly-asn-L + H2O <-> Glycine + L-Asparagine  (cytosol)
   Genes: WP_077834520.1 or WP_077851310.1 or WP_077852950.1

35. Sulfate adenyltransferase
   GTP + Sulfate + H2O + ATP -> GDP + APS + Phosphate + PPi + H+  (cytosol)
   Genes: WP_077851333.1 and WP_077851332.1

36. Lysophospholipase L1 (2-acylglycerophosphoethanolamine, n-C16:1) (periplasm), EC 3.1.1.5
   1-Acyl-sn-glycero-3-phosphoethanolamine hexadec-9-enoyl + H2O <-> Glycerophosphoethanolamine + hexadecenoate + H+  (cytosol)
   Genes: WP_077851493.1

37. Lysophospholipase L2 (2-acylglycerophosphoethanolamine, n-C12:0), EC 3.1.1.5
   2-Acyl-sn-glycero-3-phosphoethanolamine dodecanoyl + H2O <-> H+ + Glycerophosphoethanolamine + ddca  (cytosol)
   Genes: WP_077851493.1

38. Lysophospholipase L1 (2-acylglycerophosphoethanolamine, n-C18:1) (periplasm), EC 3.1.1.5
   L-2-Lysophosphatidylethanolamine + H2O <-> H+ + Glycerophosphoethanolamine + octadecenoate  (cytosol)
   Genes: WP_077851493.1

39. Lysophospholipase L2 (2-acylglycerophosphoethanolamine, n-C16:0), EC 3.1.1.5
   2-Acyl-sn-glycero-3-phosphoethanolamine (n-C16:0) + H2O <-> Palmitate + H+ + Glycerophosphoethanolamine  (cytosol)
   Genes: WP_077851493.1

40. Lysophospholipase L1 (2-acylglycerophosphotidate, n-C16:0) (periplasm), EC 3.1.1.5
   1-hexadecanoyl-sn-glycerol 3-phosphate + H2O <-> 2 H+ + Glycerol-3-phosphate + Palmitate  (cytosol)
   Genes: WP_077851493.1

41. isopentadecanoyl-CDPdiacylglycerol:sn-glycerol-3-phosphate 3-phosphatidyltransferase, EC 2.7.8.5
   Glycerol-3-phosphate + CDP-1,2-diisopentadecanoylglycerol <-> Diisopentadecanoylphosphatidylglycerophosphate + CMP  (cytosol)
   Genes: WP_139355726.1 or WP_077833312.1

42. Lysophospholipase L2 (2-acylglycerophosphotidate, n-C12:0), EC 3.1.1.5
   2-dodecanoyl-sn-glycerol 3-phosphate + H2O <-> ddca + 2 H+ + Glycerol-3-phosphate  (cytosol)
   Genes: WP_077851493.1

43. Lysophospholipase L1 (2-acylglycerophosphotidate, n-C12:0) (periplasm), EC 3.1.1.5
   1-dodecanoyl-sn-glycerol 3-phosphate + H2O <-> H+ + Glycerol-3-phosphate + ddca  (cytosol)
   Genes: WP_077851493.1

44. Lysophospholipase L2 (2-acylglycerophosphotidate, n-C18:1), EC 3.1.1.5
   2-octadec-11-enoyl-sn-glycerol 3-phosphate + H2O <-> octadecenoate + 2 H+ + Glycerol-3-phosphate  (cytosol)
   Genes: WP_077851493.1

45. Lysophospholipase L1 (2-acylglycerophosphotidate, n-C18:1) (periplasm), EC 3.1.1.5
   1-octadec-11-enoyl-sn-glycerol 3-phosphate + H2O <-> 2 H+ + Glycerol-3-phosphate + octadecenoate  (cytosol)
   Genes: WP_077851493.1

46. anteisopentadecanoyl-CDPdiacylglycerol:sn-glycerol-3-phosphate 3-phosphatidyltransferase, EC 2.7.8.5
   Glycerol-3-phosphate + CDP-1,2-dianteisopentadecanoylglycerol <-> Dianteisopentadecanoylphosphatidylglycerophosphate + CMP  (cytosol)
   Genes: WP_139355726.1 or WP_077833312.1

47. Phosphatidylglycerol synthase (n-C16:0), EC 2.7.8.5
   CDP-1,2-dihexadecanoylglycerol + Glycerol-3-phosphate <-> Phosphatidylglycerophosphate dihexadecanoyl + CMP  (cytosol)
   Genes: WP_139355726.1 or WP_077833312.1

48. Phosphatidylglycerol synthase (n-C18:1), EC 2.7.8.5
   CDP-1,2-dioctadec-11-enoylglycerol + Glycerol-3-phosphate <-> Phosphatidylglycerophosphate dioctadec-11-enoyl + CMP  (cytosol)
   Genes: WP_139355726.1 or WP_077833312.1

49. Lysophospholipase L2 (2-acylglycerophosphotidate, n-C18:0), EC 3.1.1.5
   2-octadecanoyl-sn-glycerol 3-phosphate + H2O <-> ocdca + 2 H+ + Glycerol-3-phosphate  (cytosol)
   Genes: WP_077851493.1

50. Lysophospholipase L1 (2-acylglycerophosphotidate, n-C18:0) (periplasm), EC 3.1.1.5
   1-octadecanoyl-sn-glycerol 3-phosphate + H2O <-> H+ + Glycerol-3-phosphate + ocdca  (cytosol)
   Genes: WP_077851493.1

51. isohexadecanoyl-CDPdiacylglycerol:sn-glycerol-3-phosphate 3-phosphatidyltransferase, EC 2.7.8.5
   Glycerol-3-phosphate + CDP-1,2-diisohexadecanoylglycerol <-> Diisohexadecanoylphosphatidylglycerophosphate + CMP  (cytosol)
   Genes: WP_139355726.1 or WP_077833312.1

52. Lysophospholipase L2 (2-acylglycerophosphotidate, n-C16:1), EC 3.1.1.5
   2-hexadec-9-enoyl-sn-glycerol 3-phosphate + H2O <-> 2 H+ + Glycerol-3-phosphate + hexadecenoate  (cytosol)
   Genes: WP_077851493.1

53. glycerol-3-phosphate acyltransferase (C12:0), EC 2.3.1.15
   Glycerol-3-phosphate + Dodecanoyl-ACP -> ACP + 1-dodecanoyl-sn-glycerol 3-phosphate  (cytosol)
   Genes: WP_139355697.1 or WP_077833789.1 or WP_077833635.1 or WP_077851062.1

54. acyl-[acyl-carrier-protein] synthetase  (n-C16:1), EC 6.2.1.20
   ATP + ACP + hexadecenoate -> Hexadecenoyl-ACP + PPi + AMP + 2 H+  (cytosol)
   Genes: WP_139355697.1 or WP_077833789.1 or WP_077833635.1 or WP_077851062.1

55. laurate-[acyl-carrier-protein] ligase, EC 6.2.1.20
   ATP + ddca + ACP -> PPi + AMP + H+ + Dodecanoyl-ACP  (cytosol)
   Genes: WP_139355697.1 or WP_077833789.1 or WP_077833635.1 or WP_077851062.1

56. acyl-[acyl-carrier-protein] synthetase  (n-C14:1), EC 6.2.1.20
   ATP + ACP + tetradecenoate -> PPi + AMP + 2 H+ + Tetradecenoyl-ACP  (cytosol)
   Genes: WP_139355697.1 or WP_077833789.1 or WP_077833635.1 or WP_077851062.1

57. glycerol-3-phosphate acyltransferase (C14:1), EC 2.3.1.15
   Tetradecenoyl-ACP + 2 H+ + Glycerol-3-phosphate -> ACP + 1-tetradec-7-enoyl-sn-glycerol 3-phosphate  (cytosol)
   Genes: WP_139355697.1 or WP_077833789.1 or WP_077833635.1 or WP_077851062.1

58. Lysophospholipase L1 (2-acylglycerophosphotidate, n-C14:1) (periplasm), EC 3.1.1.5
   1-tetradec-7-enoyl-sn-glycerol 3-phosphate + H2O -> tetradecenoate + 2 H+ + Glycerol-3-phosphate  (cytosol)
   Genes: WP_077851493.1

59. Phosphatidylglycerol synthase (n-C18:0), EC 2.7.8.5
   Glycerol-3-phosphate + CDP-1,2-dioctadecanoylglycerol <-> Phosphatidylglycerophosphate dioctadecanoyl + CMP  (cytosol)
   Genes: WP_139355726.1 or WP_077833312.1

60. phosphatidylglycerol phosphate phosphatase (n-C18:0), EC 3.1.3.27
   H2O + Phosphatidylglycerophosphate dioctadecanoyl -> Phosphate + H+ + Phosphatidylglycerol dioctadecanoyl  (cytosol)

61. stearoyl-cardiolipin synthase
   2 Phosphatidylglycerol dioctadecanoyl -> Glycerol + Stearoylcardiolipin (B. subtilis)  (cytosol)

62. Lysophospholipase L2 (2-acylglycerophosphotidate, n-C16:0), EC 3.1.1.5
   2-hexadecanoyl-sn-glycerol 3-phosphate + H2O <-> 2 H+ + Glycerol-3-phosphate + Palmitate  (cytosol)
   Genes: WP_077851493.1

63. Phosphatidylglycerol synthase (n-C14:1), EC 2.7.8.5
   Glycerol-3-phosphate + CDP-1,2-ditetradec-7-enoylglycerol <-> Phosphatidylglycerophosphate ditetradec-7-enoyl + CMP  (cytosol)
   Genes: WP_139355726.1 or WP_077833312.1

64. Lysophospholipase L2 (2-acylglycerophosphotidate, n-C14:0), EC 3.1.1.5
   2-tetradecanoyl-sn-glycerol 3-phosphate + H2O <-> 2 H+ + Glycerol-3-phosphate + Myristic acid  (cytosol)
   Genes: WP_077851493.1

65. Glycerophosphodiester phosphodiesterase (Glycerophosphoserine), EC 3.1.4.46
   Glycerophosphoserine + H2O <-> L-Serine + H+ + Glycerol-3-phosphate  (cytosol)
   Genes: WP_077851284.1 or WP_077833085.1

66. isohexadecanoyl-CDPdiacylglycerol-serine O-phosphatidyltransferase, EC 2.7.8.8
   CDP-1,2-diisohexadecanoylglycerol + L-Serine -> Diisohexadecanoylphosphatidylserine + CMP + 2 H+  (cytosol)
   Genes: WP_077851260.1 or WP_077835127.1 or WP_077851288.1

67. isohexadecanoyl-phosphatidylserine decarboxylase, EC 4.1.1.65
   2 H+ + Diisohexadecanoylphosphatidylserine -> Diisohexadecanoylphosphatidylethanolamine + CO2  (cytosol)
   Genes: WP_077851261.1 or WP_077853036.1

68. isotetradecanoyl-CDPdiacylglycerol-serine O-phosphatidyltransferase, EC 2.7.8.8
   CDP-1,2-diisotetradecanoylglycerol + L-Serine -> Diisotetradecanoylphosphatidylserine + CMP + 2 H+  (cytosol)
   Genes: WP_077851260.1 or WP_077835127.1 or WP_077851288.1

69. isotetradecanoyl-phosphatidylserine decarboxylase, EC 4.1.1.65
   2 H+ + Diisotetradecanoylphosphatidylserine -> Diisotetradecanoylphosphatidylethanolamine + CO2  (cytosol)
   Genes: WP_077851261.1 or WP_077853036.1

70. L-Serine hydro-lyase (adding homocysteine), EC 4.2.1.22
   L-Serine + Homocysteine <-> Cystathionine + H2O  (cytosol)
   Genes: WP_077851417.1

71. Cystathionine L-homocysteine-lyase (deaminating), EC 4.4.1.8
   H2O + Cystathionine -> NH3 + Pyruvate + Homocysteine  (cytosol)
   Genes: WP_077851378.1 or WP_077852604.1

72. Phosphatidylserine syntase (n-C14:0), EC 2.7.8.8
   CDP-1,2-ditetradecanoylglycerol + L-Serine -> phosphatidylserine ditetradecanoyl + CMP + 2 H+  (cytosol)
   Genes: WP_077851260.1 or WP_077835127.1 or WP_077851288.1

73. Phosphatidylserine decarboxylase (n-C14:0), EC 4.1.1.65
   2 H+ + phosphatidylserine ditetradecanoyl -> phosphatidylethanolamine ditetradecanoyl + CO2  (cytosol)
   Genes: WP_077851261.1 or WP_077853036.1

74. Phosphatidylserine syntase (n-C16:1), EC 2.7.8.8
   CDP-1,2-dihexadec-9-enoylglycerol + L-Serine -> phosphatidylserine dihexadec-9-enoyl + CMP + 2 H+  (cytosol)
   Genes: WP_077851260.1 or WP_077835127.1 or WP_077851288.1

75. Phosphatidylserine decarboxylase (n-C16:1), EC 4.1.1.65
   2 H+ + phosphatidylserine dihexadec-9-enoyl -> phosphatidylethanolamine dihexadec-9enoyl + CO2  (cytosol)
   Genes: WP_077851261.1 or WP_077853036.1

76. anteisopentadecanoyl-CDPdiacylglycerol-serine O-phosphatidyltransferase, EC 2.7.8.8
   CDP-1,2-dianteisopentadecanoylglycerol + L-Serine -> Dianteisopentadecanoylphosphatidylserine + CMP + 2 H+  (cytosol)
   Genes: WP_077851260.1 or WP_077835127.1 or WP_077851288.1

77. anteisopentadecanoyl-phosphatidylserine decarboxylase, EC 4.1.1.65
   2 H+ + Dianteisopentadecanoylphosphatidylserine -> Dianteisopentadecanoylphosphatidylethanolamine + CO2  (cytosol)
   Genes: WP_077851261.1 or WP_077853036.1

78. anteisoheptadecanoyl-CDPdiacylglycerol-serine O-phosphatidyltransferase, EC 2.7.8.8
   CDP-1,2-dianteisoheptadecanoylglycerol + L-Serine -> Dianteisoheptadecanoylphosphatidylserine + CMP + 2 H+  (cytosol)
   Genes: WP_077851260.1 or WP_077835127.1 or WP_077851288.1

79. anteisoheptadecanoyl-phosphatidylserine decarboxylase, EC 4.1.1.65
   2 H+ + Dianteisoheptadecanoylphosphatidylserine -> Dianteisoheptadecanoylphosphatidylethanolamine + CO2  (cytosol)
   Genes: WP_077851261.1 or WP_077853036.1

80. Phosphatidylserine syntase (n-C18:0), EC 2.7.8.8
   L-Serine + CDP-1,2-dioctadecanoylglycerol -> CMP + 2 H+ + phosphatidylserine dioctadecanoyl  (cytosol)
   Genes: WP_077851260.1 or WP_077835127.1 or WP_077851288.1

81. Phosphatidylserine decarboxylase (n-C18:0), EC 4.1.1.65
   phosphatidylserine dioctadecanoyl + 2 H+ -> phosphatidylethanolamine dioctadecanoyl + CO2  (cytosol)
   Genes: WP_077851261.1 or WP_077853036.1

82. Phosphatidylserine syntase (n-C12:0), EC 2.7.8.8
   L-Serine + CDP-1,2-didodecanoylglycerol -> CMP + 2 H+ + phosphatidylserine didodecanoyl  (cytosol)
   Genes: WP_077851260.1 or WP_077835127.1 or WP_077851288.1

83. Phosphatidylserine decarboxylase (n-C12:0), EC 4.1.1.65
   phosphatidylserine didodecanoyl + 2 H+ -> phosphatidylethanolamine didodecanoyl + CO2  (cytosol)
   Genes: WP_077851261.1 or WP_077853036.1

84. isopentadecanoyl-CDPdiacylglycerol-serine O-phosphatidyltransferase, EC 2.7.8.8
   L-Serine + CDP-1,2-diisopentadecanoylglycerol -> CMP + 2 H+ + Diisopentadecanoylphosphatidylserine  (cytosol)
   Genes: WP_077851260.1 or WP_077835127.1 or WP_077851288.1

85. isopentadecanoyl-phosphatidylserine decarboxylase, EC 4.1.1.65
   Diisopentadecanoylphosphatidylserine + 2 H+ -> Diisopentadecanoylphosphatidylethanolamine + CO2  (cytosol)
   Genes: WP_077851261.1 or WP_077853036.1

86. isoheptadecanoyl-CDPdiacylglycerol-serine O-phosphatidyltransferase, EC 2.7.8.8
   CDP-1,2-diisoheptadecanoylglycerol + L-Serine -> Diisoheptadecanoylphosphatidylserine + CMP + 2 H+  (cytosol)
   Genes: WP_077851260.1 or WP_077835127.1 or WP_077851288.1

87. isoheptadecanoyl-phosphatidylserine decarboxylase, EC 4.1.1.65
   2 H+ + Diisoheptadecanoylphosphatidylserine -> Diisoheptadecanoylphosphatidylethanolamine + CO2  (cytosol)
   Genes: WP_077851261.1 or WP_077853036.1

88. Phosphatidylserine syntase (n-C18:1), EC 2.7.8.8
   L-Serine + CDP-1,2-dioctadec-11-enoylglycerol -> phosphatidylserine dioctadec-11-enoyl + CMP + 2 H+  (cytosol)
   Genes: WP_077851260.1 or WP_077835127.1 or WP_077851288.1

89. Phosphatidylserine decarboxylase (n-C18:1), EC 4.1.1.65
   2 H+ + phosphatidylserine dioctadec-11-enoyl -> phosphatidylethanolamine dioctadec-11-enoyl + CO2  (cytosol)
   Genes: WP_077851261.1 or WP_077853036.1

90. Phosphatidylserine syntase (n-C14:1), EC 2.7.8.8
   L-Serine + CDP-1,2-ditetradec-7-enoylglycerol -> CMP + 2 H+ + phosphatidylserine ditetradec-7-enoyl  (cytosol)
   Genes: WP_077851260.1 or WP_077835127.1 or WP_077851288.1

91. Phosphatidylserine decarboxylase (n-C14:1), EC 4.1.1.65
   phosphatidylserine ditetradec-7-enoyl + 2 H+ -> phosphatidylethanolamine ditetradec-7-enoyl + CO2  (cytosol)
   Genes: WP_077851261.1 or WP_077853036.1

92. Phosphatidylserine syntase (n-C16:0), EC 2.7.8.8
   L-Serine + CDP-1,2-dihexadecanoylglycerol -> CMP + 2 H+ + phosphatidylserine dihexadecanoyl  (cytosol)
   Genes: WP_077851260.1 or WP_077835127.1 or WP_077851288.1

93. Phosphatidylserine decarboxylase (n-C16:0), EC 4.1.1.65
   phosphatidylserine dihexadecanoyl + 2 H+ -> phosphatidylethanolamine dihexadecanoyl + CO2  (cytosol)
   Genes: WP_077851261.1 or WP_077853036.1

94. anteisoheptadecanoyl-CDPdiacylglycerol:sn-glycerol-3-phosphate 3-phosphatidyltransferase, EC 2.7.8.5
   Glycerol-3-phosphate + CDP-1,2-dianteisoheptadecanoylglycerol <-> Dianteisoheptadecanoylphosphatidylglycerophosphate + CMP  (cytosol)
   Genes: WP_139355726.1 or WP_077833312.1

95. Phosphatidylglycerol synthase (n-C14:0), EC 2.7.8.5
   Glycerol-3-phosphate + CDP-1,2-ditetradecanoylglycerol <-> Phosphatidylglycerophosphate ditetradecanoyl + CMP  (cytosol)
   Genes: WP_139355726.1 or WP_077833312.1

96. isoheptadecanoyl-CDPdiacylglycerol:sn-glycerol-3-phosphate 3-phosphatidyltransferase, EC 2.7.8.5
   Glycerol-3-phosphate + CDP-1,2-diisoheptadecanoylglycerol <-> Diisoheptadecanoylphosphatidylglycerophosphate + CMP  (cytosol)
   Genes: WP_139355726.1 or WP_077833312.1

97. glycerol-3-phosphate acyltransferase (C16:0), EC 2.3.1.15
   Palmitoyl-ACP + 2 H+ + Glycerol-3-phosphate -> ACP + 1-hexadecanoyl-sn-glycerol 3-phosphate  (cytosol)
   Genes: WP_139355697.1 or WP_077833789.1 or WP_077833635.1 or WP_077851062.1

98. Lysophospholipase L1 (2-acylglycerophosphotidate, n-C16:1) (periplasm), EC 3.1.1.5
   1-hexadec-9-enoyl-sn-glycerol 3-phosphate + H2O <-> 2 H+ + Glycerol-3-phosphate + hexadecenoate  (cytosol)
   Genes: WP_077851493.1

99. isotetradecanoyl-CDPdiacylglycerol:sn-glycerol-3-phosphate 3-phosphatidyltransferase, EC 2.7.8.5
   Glycerol-3-phosphate + CDP-1,2-diisotetradecanoylglycerol <-> Diisotetradecanoylphosphatidylglycerophosphate + CMP  (cytosol)
   Genes: WP_139355726.1 or WP_077833312.1

100. Lysophospholipase L1 (2-acylglycerophosphotidate, n-C14:0) (periplasm), EC 3.1.1.5
   H2O + 1-tetradecanoyl-sn-glycerol 3-phosphate <-> H+ + Glycerol-3-phosphate + Myristic acid  (cytosol)
   Genes: WP_077851493.1

101. Phosphatidylglycerol synthase (n-C12:0), EC 2.7.8.5
   Glycerol-3-phosphate + CDP-1,2-didodecanoylglycerol <-> Phosphatidylglycerophosphate didodecanoyl + CMP  (cytosol)
   Genes: WP_139355726.1 or WP_077833312.1

102. Phosphatidylglycerol synthase (n-C16:1), EC 2.7.8.5
   Glycerol-3-phosphate + CDP-1,2-dihexadec-9-enoylglycerol <-> Phosphatidylglycerophosphate dihexadec-9-enoyl + CMP  (cytosol)
   Genes: WP_139355726.1 or WP_077833312.1

103. Lysophospholipase L2 (2-acylglycerophosphoethanolamine, n-C14:0), EC 3.1.1.5
   2-Acyl-sn-glycero-3-phosphoethanolamine tetradecanoyl + H2O <-> Myristic acid + H+ + Glycerophosphoethanolamine  (cytosol)
   Genes: WP_077851493.1

104. Lysophospholipase L2 (2-acylglycerophosphoethanolamine, n-C18:1), EC 3.1.1.5
   2-Acyl-sn-glycero-3-phosphoethanolamine octadec-11-enoyl + H2O <-> H+ + Glycerophosphoethanolamine + octadecenoate  (cytosol)
   Genes: WP_077851493.1

105. Lysophospholipase L2 (2-acylglycerophosphoethanolamine, n-C18:0), EC 3.1.1.5
   2-Acyl-sn-glycero-3-phosphoethanolamine (n-C18:0) + H2O <-> H+ + Glycerophosphoethanolamine + ocdca  (cytosol)
   Genes: WP_077851493.1

106. Lysophospholipase L1 (2-acylglycerophosphoethanolamine, n-C14:0) (periplasm), EC 3.1.1.5
   1-Acyl-sn-glycero-3-phosphoethanolamine tetradecanoyl + H2O <-> H+ + Glycerophosphoethanolamine + Myristic acid  (cytosol)
   Genes: WP_077851493.1

107. Lysophospholipase L1 (2-acylglycerophosphoethanolamine, n-C12:0) (periplasm), EC 3.1.1.5
   1-Acyl-sn-glycero-3-phosphoethanolamine dodecanoyl + H2O <-> H+ + Glycerophosphoethanolamine + ddca  (cytosol)
   Genes: WP_077851493.1

108. Lysophospholipase L1 (2-acylglycerophosphoethanolamine, n-C16:0) (periplasm), EC 3.1.1.5
   1-Acyl-sn-glycero-3-phosphoethanolamine hexadecanoyl + H2O <-> H+ + Palmitate + Glycerophosphoethanolamine  (cytosol)
   Genes: WP_077851493.1

109. Lysophospholipase L1 (2-acylglycerophosphoglycerol, n-C16:0) (periplasm), EC 3.1.1.5
   1-Acyl-sn-glycero-3-phosphoglycerol hexadecanoyl + H2O <-> H+ + Palmitate + Glycerophosphoglycerol  (cytosol)
   Genes: WP_077851493.1

110. Lysophospholipase L2 (2-acylglycerophosphoglycerol, n-C16:0), EC 3.1.1.5
   2-Acyl-sn-glycero-3-phosphoglycerol hexadecanoyl + H2O <-> H+ + Palmitate + Glycerophosphoglycerol  (cytosol)
   Genes: WP_077851493.1

111. Glycerophosphodiester phosphodiesterase (Glycerophosphoglycerol), EC 3.1.4.46
   Glycerophosphoglycerol + H2O -> Glycerol + H+ + Glycerol-3-phosphate  (cytosol)
   Genes: WP_077851284.1 or WP_077833085.1

112. Lysophospholipase L1 (2-acylglycerophosphoglycerol, n-C16:1) (periplasm), EC 3.1.1.5
   1-Acyl-sn-glycero-3-phosphoglycerol hexadec-9-enoyl + H2O <-> H+ + Glycerophosphoglycerol + hexadecenoate  (cytosol)
   Genes: WP_077851493.1

113. Lysophospholipase L2 (2-acylglycerophosphoglycerol, n-C12:0), EC 3.1.1.5
   2-Acyl-sn-glycero-3-phosphoglycerol dodecanoyl + H2O <-> H+ + ddca + Glycerophosphoglycerol  (cytosol)
   Genes: WP_077851493.1

114. Lysophospholipase L1 (2-acylglycerophosphoglycerol, n-C12:0) (periplasm), EC 3.1.1.5
   1-Acyl-sn-glycero-3-phosphoglycerol dodecanoyl + H2O <-> H+ + ddca + Glycerophosphoglycerol  (cytosol)
   Genes: WP_077851493.1

115. Lysophospholipase L1 (2-acylglycerophosphoglycerol, n-C18:0) (periplasm), EC 3.1.1.5
   1-Acyl-sn-glycero-3-phosphoglycerol octadecanoyl + H2O <-> H+ + ocdca + Glycerophosphoglycerol  (cytosol)
   Genes: WP_077851493.1

116. Lysophospholipase L2 (2-acylglycerophosphoglycerol, n-C18:0), EC 3.1.1.5
   2-Acyl-sn-glycero-3-phosphoglycerol octadecanoyl + H2O <-> H+ + ocdca + Glycerophosphoglycerol  (cytosol)
   Genes: WP_077851493.1

117. Lysophospholipase L1 (2-acylglycerophosphoglycerol, n-C14:1) (periplasm), EC 3.1.1.5
   1-Acyl-sn-glycero-3-phosphoglycerol tetradec-7-enoyl + H2O <-> H+ + Glycerophosphoglycerol + tetradecenoate  (cytosol)
   Genes: WP_077851493.1

118. Lysophospholipase L2 (2-acylglycerophosphoglycerol, n-C14:0), EC 3.1.1.5
   2-Acyl-sn-glycero-3-phosphoglycerol tetradecanoyl + H2O <-> H+ + Glycerophosphoglycerol + Myristic acid  (cytosol)
   Genes: WP_077851493.1

119. Lysophospholipase L2 (2-acylglycerophosphoglycerol, n-C18:1), EC 3.1.1.5
   2-Acyl-sn-glycero-3-phosphoglycerol octadec-11-enoyl + H2O <-> H+ + Glycerophosphoglycerol + octadecenoate  (cytosol)
   Genes: WP_077851493.1

120. Lysophospholipase L1 (2-acylglycerophosphoglycerol, n-C14:0) (periplasm), EC 3.1.1.5
   1-Acyl-sn-glycero-3-phosphoglycerol tetradecanoyl + H2O <-> H+ + Glycerophosphoglycerol + Myristic acid  (cytosol)
   Genes: WP_077851493.1

121. Lysophospholipase L1 (2-acylglycerophosphoglycerol, n-C18:1) (periplasm), EC 3.1.1.5
   1-Acyl-sn-glycero-3-phosphoglycerol octadec-11-enoyl + H2O <-> H+ + Glycerophosphoglycerol + octadecenoate  (cytosol)
   Genes: WP_077851493.1

122. Lysophospholipase L2 (2-acylglycerophosphoglycerol, n-C16:1), EC 3.1.1.5
   2-Acyl-sn-glycero-3-phosphoglycerol hexadec-9-enoyl + H2O <-> H+ + Glycerophosphoglycerol + hexadecenoate  (cytosol)
   Genes: WP_077851493.1

123. fatty-acid--CoA ligase (hexadecenoate), peroxisomal
   ATP + CoA + hexadecenoate -> Hexadecenoyl-CoA + PPi + AMP  (cytosol)
   Genes: WP_077850743.1 or WP_176124662.1

124. Lysophospholipase L2 (2-acylglycerophosphoethanolamine, n-C16:1), EC 3.1.1.5
   2-Acyl-sn-glycero-3-phosphoethanolamine hexadec-9-enoyl + H2O <-> H+ + Glycerophosphoethanolamine + hexadecenoate  (cytosol)
   Genes: WP_077851493.1

125. Lysophospholipase L1 (2-acylglycerophosphoethanolamine, n-C14:1) (periplasm), EC 3.1.1.5
   1-Acyl-sn-glycero-3-phosphoethanolamine tetradec-7-enoyl + H2O <-> H+ + Glycerophosphoethanolamine + tetradecenoate  (cytosol)
   Genes: WP_077851493.1

126. fatty-acid--CoA ligase (octadecenoate)
   ATP + CoA + octadecenoate -> Octadecenoyl-CoA + PPi + AMP  (cytosol)
   Genes: WP_077850743.1 or WP_176124662.1

127. 1-tetradecanoyl-sn-glycerol 3-phosphate O-acyltransferase (n-C14:0), EC 2.3.1.51
   Myristoyl-ACP + 1-tetradecanoyl-sn-glycerol 3-phosphate + H+ -> ACP + 1,2-ditetradecanoyl-sn-glycerol 3-phosphate  (cytosol)
   Genes: WP_077850790.1 or WP_077835116.1

128. CDP-diacylglycerol synthetase (n-C14:0), EC 2.7.7.41
   CTP + 1,2-ditetradecanoyl-sn-glycerol 3-phosphate -> PPi + H+ + CDP-1,2-ditetradecanoylglycerol  (cytosol)
   Genes: WP_077851543.1